Antarctobacter_heliothermus (AuReMe/HoloInteract): pyrimidine deoxyribonucleotide phosphorylation
Organism: Antarctobacter heliothermus
4 reactions and 3 genes.
The model file names no subsystems; reactions are grouped by the subsystem or pathway that their identifiers have in BiGG, VMH, KEGG or MetaCyc, so a group may be only a fragment of its pathway.

- ATP + dCMP => ADP + dCDP in the cytosol. ATP:CMP phosphotransferase, encoded by BSI__Pflu_U_BE1__k141_66312_4.
- ATP + dCDP => ADP + dCTP in the cytosol. ATP:nucleoside-diphosphate phosphatransferase, encoded by BSI__Pflu_U_BE1__k141_140843_9.
- ATP + dTMP => ADP + dTDP in the cytosol. ATP:dTMP phosphotransferase, encoded by BSI__Pflu_U_BE1__k141_149818_2.
- ATP + dTDP => ADP + dTTP in the cytosol. ATP:nucleoside-diphosphate phosphatransferase, encoded by BSI__Pflu_U_BE1__k141_140843_9.